AGORA2 Staphylococcus hominis subsp hominis C80: genome-scale metabolic model of Staphylococcus hominis subsp hominis C80 (version 2.01)
AGORA2 reconstructs the metabolism of human-associated microbes: drafts from KBase/ModelSEED refined with the DEMETER pipeline (Heinken et al. 2023, PMID 36658342).

The model has 1376 reactions, 1191 metabolites and 851 genes. Metabolites by compartment: cytosol 1040, extracellular space 151.

Subsystems (reactions, genes):
- Exchange/demand reaction: 166, 109
- Transport, extracellular: 162, 141
- Glycerophospholipid metabolism: 161, 24
- Fatty acid synthesis: 115, 8
- Cell wall biosynthesis: 70, 31
- Nucleotide interconversion: 68, 36
- Valine, leucine, and isoleucine metabolism: 37, 23
- Folate metabolism: 31, 24
- Glycolysis/gluconeogenesis: 29, 39
- Arginine and proline metabolism: 25, 27
- Pyrimidine synthesis: 24, 14
- Glycine, serine, alanine, and threonine metabolism: 23, 26
- Methionine and cysteine metabolism: 22, 26
- Pyruvate metabolism: 22, 23
- Pentose phosphate pathway: 22, 19
- Citric acid cycle: 20, 22
- Peptide metabolism: 18, 3
- Ubiquinone and other terpenoid-quinone biosynthesis: 18, 10
- Pyrimidine catabolism: 17, 9
- Thiamine metabolism: 16, 19
- Reactions with no subsystem: 16, 30
- Aminosugar metabolism: 13, 13
- Vitamin B2 metabolism: 13, 12
- CoA synthesis: 12, 12
- NAD metabolism: 12, 9
- Purine synthesis: 11, 12
- Glutamate metabolism: 11, 13
- Phenylalanine metabolism: 11, 12
- Tryptophan metabolism: 10, 14
- Heme synthesis: 10, 10
- Purine catabolism: 9, 7
- Fatty acid oxidation: 9, 7
- Vitamin B12 metabolism: 9, 6
- Alanine and aspartate metabolism: 9, 11
- Lysine metabolism: 8, 9
- Propanoate metabolism: 8, 7
- Fructose and mannose metabolism: 8, 9
- Vitamin B6 metabolism: 7, 7
- Drug metabolism: 7, 5
- Galactose metabolism: 6, 7
- Sulfur metabolism: 6, 9
- Terpenoid backbone biosynthesis: 6, 3
- Squalene and cholesterol synthesis: 6, 8
- Glyoxylate and dicarboxylate metabolism: 6, 7
- Starch and sucrose metabolism: 6, 5
- Tyrosine metabolism: 5, 7
- Pentose and glucuronate interconversions: 5, 6
- Butanoate metabolism: 5, 11
- Urea cycle: 5, 5
- Cholesterol metabolism: 5, 4
- Beta-alanine metabolism: 4, 4
- Nucleotide salvage pathway: 4, 4
- Unassigned: 4, 4
- Biotin metabolism: 3, 5
- Tetrahydrobiopterin metabolism: 3, 3
- Histidine metabolism: 3, 5
- Naphthalene degradation: 3, 1
- Inositol phosphate metabolism: 3, 1
- ROS detoxification: 3, 6
- Polycyclic aromatic hydrocarbon degradation: 2, 1
- Aminobenzoate degradation: 2, 2
- Glutathione metabolism: 2, 3
- Oxidative phosphorylation: 2, 5
- tRNA Charging: 2, 2
- Selenoamino acid metabolism: 2, 2
- Nitrogen metabolism: 2, 1
- Benzoate degradation: 1, 1
- Methane metabolism: 1, 1
- Ascorbate and aldarate metabolism: 1, 1
- Lipopolysaccharide biosynthesis: 1, 1
- Taurine and hypotaurine metabolism: 1, 1
- Miscellaneous: 1, 1
- Plant polysaccharide degradation: 1, 1
- Vitamin A metabolism: 1, 1
- Lipoate metabolism: 1, 1
- Nucleotide sugar metabolism: 1, 1
- Others: 1, 1
- Bile acid synthesis: 1, 1

Biomass reaction biomass030: 0.0079397 10-Formyltetrahydrofolate + 0.0079397 2-Demethylmenaquinone 8 + 0.0079397 5-Methyltetrahydrofolate + 0.0079397 acyl carrier protein + 0.0018061 Peptidoglycan polymer (n subunits) + 0.0079397 Adenosylcobalamin + 0.0018061 Anteisoheptadecanoyllipoteichoic acid (n=24), linked, unsubstituted + 0.0018061 Anteisoheptadecanoyllipoteichoic acid (n=24), linked, N-acetyl-D-glucosamine + 0.0018061 Anteisoheptadecanoyllipoteichoic acid (n=24), linked, D-alanine substituted + 0.0018061 Anteisoheptadecanoyllipoteichoic acid (n=24), linked, glucose substituted + 0.26756 L-alanine + 0.0079397 S-Adenosyl-L-methionine + 0.1934 L-arginine + 0.14833 L-asparagine + 0.14833 L-aspartate + 41.2914 ATP + 0.0079397 calcium(2+) + 0.0079397 Chloride + 0.0085871 cardiolipin (tetraoctadecanoyl, n-C18:0) + 0.0085871 cardiolipin (14-methyl-hexadecanoyl, anteiso-C17) + 0.0085871 cardiolipin (15-methyl-hexadecanoyl, iso-C17) + 0.0079397 Coenzyme A + 0.0079397 Co2+ + 0.026124 CTP + 0.0079397 Cu2+ + 0.056954 L-cysteine + 0.018503 dATP + 0.0083756 dCTP + 0.0083756 dGTP + DNA replication + 0.018503 dTTP + 0.0079397 Flavin adenine dinucleotide oxidized + 0.0079397 Fe2+ + 0.0079397 Fe3+ + 0.26101 L-glutamine + 0.26101 L-glutamate + 0.40933 Glycine + 0.0018061 glycerol teichoic acid (n=45), linked, unsubstituted + 0.0018061 glycerol teichoic acid (n=45), linked, D-ala substituted + 0.0018061 glycerol teichoic acid (n=45), linked, glucose substituted + 0.0079397 Reduced glutathione + 0.042403 GTP + 41.257 proton + 0.081948 L-histidine + 0.0018061 Isoheptadecanoyllipoteichoic acid (n=24), linked, unsubstituted + 0.0018061 Isoheptadecanoyllipoteichoic acid (n=24), linked, N-acetyl-D-glucosamine + 0.0018061 Isoheptadecanoyllipoteichoic acid (n=24), linked, D-alanine substituted + 0.0018061 Isoheptadecanoyllipoteichoic acid (n=24), linked, glucose substituted + 0.27043 L-isoleucine + 0.0079397 potassium + 0.34746 L-leucine + 0.3237 L-lysine + 0.1135 L-methionine + 0.0079397 magnesium + 0.0079397 Mn2+ + 0.0079397 Menaquinone 8 + 0.0079397 Nicotinamide adenine dinucleotide + 0.0079397 Nicotinamide adenine dinucleotide phosphate + 0.0085871 phosphatidylethanolamine (dioctadecanoyl, n-C18:0) + 0.0085871 Phosphatidylethanolamine (14-methyl-hexadecanoyl, anteiso-C17) + 0.0085871 Phosphatidylethanolamine (15-methyl-hexadecanoyl, iso-C17) + 0.0085871 Phosphatidylglycerol (dioctadecanoyl, n-C18:0) + 0.0085871 Phosphatidylglycerol (14-methyl-hexadecanoyl, anteiso-C17) + 0.0085871 Phosphatidylglycerol (15-methyl-hexadecanoyl, iso-C17) + 0.17619 L-phenylalanine + 0.0079397 Protoheme + 0.16103 L-proline + Protein biosynthesis + 0.0079397 Putrescine + 0.0079397 Pyridoxal 5-phosphate + 0.0079397 Ubiquinone-8 + 0.0079397 Riboflavin + RNA transcription + 0.21675 L-serine + 0.0079397 Siroheme + 0.0079397 sulfate + 0.0079397 Spermidine + 0.0018061 Stearoyllipoteichoic acid (n=24), linked, unsubstituted + 0.0018061 Stearoyllipoteichoic acid (n=24), linked, N-acetyl-D-glucosamine + 0.0018061 Stearoyllipoteichoic acid (n=24), linked, D-alanine substituted + 0.0018061 Stearoyllipoteichoic acid (n=24), linked, glucose substituted + 0.0018061 minor teichoic acid (acetylgalactosamine glucose phosphate, n=30) + 0.0079397 5,6,7,8-Tetrahydrofolate + 0.0079397 Thiamine diphosphate + 0.18684 L-threonine + 0.054496 L-tryptophan + 0.11104 L-tyrosine + 0.0018061 Undecaprenyl diphosphate + 0.001806 UDP-D-glucuronate + 0.028225 UTP + 0.30772 L-valine + 0.0079397 Zinc => 0.0072242 Peptidoglycan polymer (n-1 subunits) + 41.257 ADP + 0.0079397 apoprotein + Produced biomass + 0.0079397 Cobinamide + 0.0079397 5,6-Dimethylbenzimidazole + 45.354 Water + 41.2491 hydrogenphosphate + 0.1849 Diphosphate